Central Metabolism in an organism or community that the file does not name
Subsystem of JX_bin_9_pep (JianfengLiu1/Biohydrogen_GEMs_iMeta), a genome-scale metabolic model of an organism or community that the file does not name. It holds 3 reactions and 4 genes.
The model file names no subsystems; reactions are grouped by the subsystem or pathway that their identifiers have in BiGG, VMH, KEGG or MetaCyc, so a group may be only a fragment of its pathway.

reaction | equation | compartment | EC | gene rule | PMID
1,3-propanediol dehydrogenase | 3-Hydroxypropanal + H+ + NADH <=> 1,3-Propanediol + NAD+ | cytosol | 1.1.1.202 | JX_bin_9_GM000352 | -
Fumarate reductase / succinate dehydrogenase (irreversible) (periplasmic, membrane potential dissipating) | 2 H+ [periplasm] + Menaquinone 8 [cytosol] + Succinate [cytosol] => Fumarate [cytosol] + 2 H+ [cytosol] + Menaquinol 8 [cytosol] | several | - | JX_bin_9_GM001375 and JX_bin_9_GM001376 | -
Pyruvate,phosphate dikinase. | ATP + Phosphate + Pyruvate => AMP + H+ + Phosphoenolpyruvate + Diphosphate | cytosol | 2.7.9.1 | JX_bin_9_GM000468 | -